Butirosin and neomycin biosynthesis in Pan paniscus
Subsystem of Path2Models BMID000000142379, a genome-scale metabolic model of Pan paniscus. It holds 1 reaction and 5 genes.
The model assigns no subsystems; reactions are grouped by the KEGG pathway of their KEGG reaction, so a group may be only a fragment of its pathway. Arrows are two-way because the pipeline did not curate directions.

1. ATP:D-glucose 6-phosphotransferase, EC 2.7.1.1, 2.7.1.2
   H(+) + beta-D-glucose 6-phosphate(2-) + ADP <=> ATP + D-glucopyranose  (intracellular)
   Genes: HKDC1 or HK1 or HK2 or HK3 or GCK

Genes: HKDC1, HK1, HK2, HK3, GCK